One subsystem of GCF_916862475 (apachecolab/GEM-Generation-Pipeline), a genome-scale metabolic model of an organism or community that the file does not name: 194 reactions and 101 genes (part 2 of 2).
The model file names no subsystems; reactions are grouped by the subsystem or pathway that their identifiers have in BiGG, VMH, KEGG or MetaCyc, so a group may be only a fragment of its pathway.

reaction | equation | compartment | EC | gene rule | PMID
Phosphatidate transport via ABC system (n-C16:0, periplasm) | ATP [cytosol] + H2O [cytosol] + 1,2-dihexadecanoyl-sn-glycerol 3-phosphate [cytosol] => ADP [cytosol] + H+ [cytosol] + 1,2-dihexadecanoyl-sn-glycerol 3-phosphate [periplasm] + Phosphate [cytosol] | several | - | WP_056904007.1 or WP_228942247.1 or WP_228942337.1 | -
Phosphatidate transport via ABC system (n-C16:1, periplasm) | ATP [cytosol] + H2O [cytosol] + 1,2-dihexadec-9-enoyl-sn-glycerol 3-phosphate [cytosol] => ADP [cytosol] + H+ [cytosol] + 1,2-dihexadec-9-enoyl-sn-glycerol 3-phosphate [periplasm] + Phosphate [cytosol] | several | - | WP_056904007.1 or WP_228942247.1 or WP_228942337.1 | -
Phosphatidate transport via ABC system (n-C18:0, periplasm) | ATP [cytosol] + H2O [cytosol] + 1,2-dioctadecanoyl-sn-glycerol 3-phosphate [cytosol] => ADP [cytosol] + H+ [cytosol] + 1,2-dioctadecanoyl-sn-glycerol 3-phosphate [periplasm] + Phosphate [cytosol] | several | - | WP_056904007.1 or WP_228942247.1 or WP_228942337.1 | -
Phosphatidate transport via ABC system (n-C18:1, periplasm) | ATP [cytosol] + H2O [cytosol] + 1,2-dioctadec-11-enoyl-sn-glycerol 3-phosphate [cytosol] => ADP [cytosol] + H+ [cytosol] + 1,2-dioctadec-11-enoyl-sn-glycerol 3-phosphate [periplasm] + Phosphate [cytosol] | several | - | WP_056904007.1 or WP_228942247.1 or WP_228942337.1 | -
Phosphatidylethanolamine transport via ABC system (n-C12:0, periplasm) | ATP [cytosol] + H2O [cytosol] + Phosphatidylethanolamine (didodecanoyl, n-C12:0) [cytosol] => ADP [cytosol] + H+ [cytosol] + Phosphatidylethanolamine (didodecanoyl, n-C12:0) [periplasm] + Phosphate [cytosol] | several | - | WP_056904007.1 or WP_228942247.1 or WP_228942337.1 | -
Phosphatidylethanolamine transport via ABC system (n-C14:0, periplasm) | ATP [cytosol] + H2O [cytosol] + Phosphatidylethanolamine (ditetradecanoyl, n-C14:0) [cytosol] => ADP [cytosol] + H+ [cytosol] + Phosphatidylethanolamine (ditetradecanoyl, n-C14:0) [periplasm] + Phosphate [cytosol] | several | - | WP_056904007.1 or WP_228942247.1 or WP_228942337.1 | -
Phosphatidylethanolamine transport via ABC system (n-C14:1, periplasm) | ATP [cytosol] + H2O [cytosol] + Phosphatidylethanolamine (ditetradec-7-enoyl, n-C14:1) [cytosol] => ADP [cytosol] + H+ [cytosol] + Phosphatidylethanolamine (ditetradec-7-enoyl, n-C14:1) [periplasm] + Phosphate [cytosol] | several | - | WP_056904007.1 or WP_228942247.1 or WP_228942337.1 | -
Phosphatidylethanolamine transport via ABC system (n-C16:0, periplasm) | ATP [cytosol] + H2O [cytosol] + Phosphatidylethanolamine (dihexadecanoyl, n-C16:0) [cytosol] => ADP [cytosol] + H+ [cytosol] + Phosphatidylethanolamine (dihexadecanoyl, n-C16:0) [periplasm] + Phosphate [cytosol] | several | - | WP_056904007.1 or WP_228942247.1 or WP_228942337.1 | -
Phosphatidylethanolamine transport via ABC system (n-C16:1, periplasm) | ATP [cytosol] + H2O [cytosol] + Phosphatidylethanolamine (dihexadec-9enoyl, n-C16:1) [cytosol] => ADP [cytosol] + H+ [cytosol] + Phosphatidylethanolamine (dihexadec-9enoyl, n-C16:1) [periplasm] + Phosphate [cytosol] | several | - | WP_056904007.1 or WP_228942247.1 or WP_228942337.1 | -
Phosphatidylethanolamine transport via ABC system (n-C18:0, periplasm) | ATP [cytosol] + H2O [cytosol] + Phosphatidylethanolamine (dioctadecanoyl, n-C18:0) [cytosol] => ADP [cytosol] + H+ [cytosol] + Phosphatidylethanolamine (dioctadecanoyl, n-C18:0) [periplasm] + Phosphate [cytosol] | several | - | WP_056904007.1 or WP_228942247.1 or WP_228942337.1 | -
Phosphatidylethanolamine transport via ABC system (n-C18:1, periplasm) | ATP [cytosol] + H2O [cytosol] + Phosphatidylethanolamine (dioctadec-11-enoyl, n-C18:1) [cytosol] => ADP [cytosol] + H+ [cytosol] + Phosphatidylethanolamine (dioctadec-11-enoyl, n-C18:1) [periplasm] + Phosphate [cytosol] | several | - | WP_056904007.1 or WP_228942247.1 or WP_228942337.1 | -
Phosphatidylglycerol transport via ABC system (n-C12:0, periplasm) | ATP [cytosol] + H2O [cytosol] + Phosphatidylglycerol (didodecanoyl, n-C12:0) [cytosol] => ADP [cytosol] + H+ [cytosol] + Phosphatidylglycerol (didodecanoyl, n-C12:0) [periplasm] + Phosphate [cytosol] | several | - | WP_056904007.1 or WP_228942247.1 or WP_228942337.1 | -
Phosphatidylglycerol transport via ABC system (n-C14:0, periplasm) | ATP [cytosol] + H2O [cytosol] + Phosphatidylglycerol (ditetradecanoyl, n-C14:0) [cytosol] => ADP [cytosol] + H+ [cytosol] + Phosphatidylglycerol (ditetradecanoyl, n-C14:0) [periplasm] + Phosphate [cytosol] | several | - | WP_056904007.1 or WP_228942247.1 or WP_228942337.1 | -
Phosphatidylglycerol transport via ABC system (n-C14:1, periplasm) | ATP [cytosol] + H2O [cytosol] + Phosphatidylglycerol (ditetradec-7-enoyl, n-C14:1) [cytosol] => ADP [cytosol] + H+ [cytosol] + Phosphatidylglycerol (ditetradec-7-enoyl, n-C14:1) [periplasm] + Phosphate [cytosol] | several | - | WP_056904007.1 or WP_228942247.1 or WP_228942337.1 | -
Phosphatidylglycerol transport via ABC system (n-C16:0, periplasm) | ATP [cytosol] + H2O [cytosol] + Phosphatidylglycerol (dihexadecanoyl, n-C16:0) [cytosol] => ADP [cytosol] + H+ [cytosol] + Phosphatidylglycerol (dihexadecanoyl, n-C16:0) [periplasm] + Phosphate [cytosol] | several | - | WP_056904007.1 or WP_228942247.1 or WP_228942337.1 | -
Phosphatidylglycerol transport via ABC system (n-C16:1, periplasm) | ATP [cytosol] + H2O [cytosol] + Phosphatidylglycerol (dihexadec-9-enoyl, n-C16:1) [cytosol] => ADP [cytosol] + H+ [cytosol] + Phosphatidylglycerol (dihexadec-9-enoyl, n-C16:1) [periplasm] + Phosphate [cytosol] | several | - | WP_056904007.1 or WP_228942247.1 or WP_228942337.1 | -
Phosphatidylglycerol transport via ABC system (n-C18:0, periplasm) | ATP [cytosol] + H2O [cytosol] + Phosphatidylglycerol (dioctadecanoyl, n-C18:0) [cytosol] => ADP [cytosol] + H+ [cytosol] + Phosphatidylglycerol (dioctadecanoyl, n-C18:0) [periplasm] + Phosphate [cytosol] | several | - | WP_056904007.1 or WP_228942247.1 or WP_228942337.1 | -
Phosphatidylglycerol transport via ABC system (n-C18:1, periplasm) | ATP [cytosol] + H2O [cytosol] + Phosphatidylglycerol (dioctadec-11-enoyl, n-C18:1) [cytosol] => ADP [cytosol] + H+ [cytosol] + Phosphatidylglycerol (dioctadec-11-enoyl, n-C18:1) [periplasm] + Phosphate [cytosol] | several | - | WP_056904007.1 or WP_228942247.1 or WP_228942337.1 | -
Phosphatidylglycerophosphate transport via ABC system (n-C12:0, periplasm) | ATP [cytosol] + H2O [cytosol] + Phosphatidylglycerophosphate (didodecanoyl, n-C12:0) [cytosol] => ADP [cytosol] + H+ [cytosol] + Phosphatidylglycerophosphate (didodecanoyl, n-C12:0) [periplasm] + Phosphate [cytosol] | several | - | WP_056904007.1 or WP_228942247.1 or WP_228942337.1 | -
Phosphatidylglycerophosphate transport via ABC system (n-C14:0, periplasm) | ATP [cytosol] + H2O [cytosol] + Phosphatidylglycerophosphate (ditetradecanoyl, n-C14:0) [cytosol] => ADP [cytosol] + H+ [cytosol] + Phosphatidylglycerophosphate (ditetradecanoyl, n-C14:0) [periplasm] + Phosphate [cytosol] | several | - | WP_056904007.1 or WP_228942247.1 or WP_228942337.1 | -
Phosphatidylglycerophosphate transport via ABC system (n-C14:1, periplasm) | ATP [cytosol] + H2O [cytosol] + Phosphatidylglycerophosphate (ditetradec-7-enoyl, n-C14:1) [cytosol] => ADP [cytosol] + H+ [cytosol] + Phosphatidylglycerophosphate (ditetradec-7-enoyl, n-C14:1) [periplasm] + Phosphate [cytosol] | several | - | WP_056904007.1 or WP_228942247.1 or WP_228942337.1 | -
Phosphatidylglycerophosphate transport via ABC system (n-C16:0, periplasm) | ATP [cytosol] + H2O [cytosol] + Phosphatidylglycerophosphate (dihexadecanoyl, n-C16:0) [cytosol] => ADP [cytosol] + H+ [cytosol] + Phosphatidylglycerophosphate (dihexadecanoyl, n-C16:0) [periplasm] + Phosphate [cytosol] | several | - | WP_056904007.1 or WP_228942247.1 or WP_228942337.1 | -
Phosphatidylglycerophosphate transport via ABC system (n-C16:1, periplasm) | ATP [cytosol] + H2O [cytosol] + Phosphatidylglycerophosphate (dihexadec-9-enoyl, n-C16:1) [cytosol] => ADP [cytosol] + H+ [cytosol] + Phosphatidylglycerophosphate (dihexadec-9-enoyl, n-C16:1) [periplasm] + Phosphate [cytosol] | several | - | WP_056904007.1 or WP_228942247.1 or WP_228942337.1 | -
Phosphatidylglycerophosphate transport via ABC system (n-C18:0, periplasm) | ATP [cytosol] + H2O [cytosol] + Phosphatidylglycerophosphate (dioctadecanoyl, n-C18:0) [cytosol] => ADP [cytosol] + H+ [cytosol] + Phosphatidylglycerophosphate (dioctadecanoyl, n-C18:0) [periplasm] + Phosphate [cytosol] | several | - | WP_056904007.1 or WP_228942247.1 or WP_228942337.1 | -
Phosphatidylglycerophosphate transport via ABC system (n-C18:1, periplasm) | ATP [cytosol] + H2O [cytosol] + Phosphatidylglycerophosphate (dioctadec-11-enoyl, n-C18:1) [cytosol] => ADP [cytosol] + H+ [cytosol] + Phosphatidylglycerophosphate (dioctadec-11-enoyl, n-C18:1) [periplasm] + Phosphate [cytosol] | several | - | WP_056904007.1 or WP_228942247.1 or WP_228942337.1 | -
Inorganic diphosphatase (one proton translocation) (periplasm) | H2O [cytosol] + Diphosphate [cytosol] => H+ [periplasm] + 2 Phosphate [cytosol] | several | 3.6.1.1 | WP_228941620.1 | -
H+/Propionate symporter (periplasm) | H+ [periplasm] + Propionate (n-C3:0) [periplasm] => H+ [cytosol] + Propionate (n-C3:0) [cytosol] | several | - | WP_228942936.1 | -
Na+/Propionate symporter (periplasm) | Sodium [periplasm] + Propionate (n-C3:0) [periplasm] => Sodium [cytosol] + Propionate (n-C3:0) [cytosol] | several | - | WP_228942936.1 | -
L-Prolinylglycine (Pro-Gly) transport via ABC system (periplasm) | ATP [cytosol] + H2O [cytosol] + L-Prolinylglycine [periplasm] => ADP [cytosol] + H+ [cytosol] + Phosphate [cytosol] + L-Prolinylglycine [cytosol] | several | - | (WP_056862771.1 and WP_228943334.1) or (WP_056862771.1 and WP_228943337.1) or (WP_056862771.1 and WP_228943334.1 and WP_228943337.1) or (WP_228941064.1 and WP_228941067.1 and WP_228943334.1 and WP_228943337.1) | -
L-proline transport via ABC system (periplasm) | ATP [cytosol] + H2O [cytosol] + L-Proline [periplasm] => ADP [cytosol] + H+ [cytosol] + Phosphate [cytosol] + L-Proline [cytosol] | several | - | WP_056864531.1 or WP_228942989.1 or (WP_228941413.1 and WP_228941415.1) or (WP_056862538.1 and WP_056862541.1 and WP_056904499.1 and WP_156697704.1 and WP_228943039.1) | -
Putrescine transport via ABC system (periplasm) | ATP [cytosol] + H2O [cytosol] + Putrescine [periplasm] => ADP [cytosol] + H+ [cytosol] + Phosphate [cytosol] + Putrescine [cytosol] | several | 3.6.3.31 | (WP_228941793.1 and WP_228941794.1) or (WP_228941794.1 and WP_228941795.1) or (WP_228941793.1 and WP_228941794.1 and WP_228941795.1) | -
Pyruvate reversible transport via proton symport (periplasm) | H+ [periplasm] + Pyruvate [periplasm] => H+ [cytosol] + Pyruvate [cytosol] | several | - | WP_228942936.1 | -
Pyruvate transport via sodium symport | Sodium [periplasm] + Pyruvate [periplasm] => Sodium [cytosol] + Pyruvate [cytosol] | several | - | WP_228942936.1 | -
P methyltoluene passive diffusion | P-methyltoluene [periplasm] => P-methyltoluene [cytosol] | several | - | - | -
R 3 Hydroxy acid transport diffusion C101   periplasm | 3 Hydroxy 4Z decenic acid [periplasm] <=> 3 Hydroxy 4Z decenic acid [cytosol] | several | - | - | -
D-ribose transport via ABC system (periplasm) | ATP [cytosol] + H2O [cytosol] + D-Ribose [periplasm] => ADP [cytosol] + H+ [cytosol] + Phosphate [cytosol] + D-Ribose [cytosol] | several | 3.6.3.17 | WP_056863049.1 or WP_228941227.1 or WP_228941291.1 or WP_228941770.1 or WP_228941771.1 or (WP_228941226.1 and WP_228941227.1) or (WP_228941291.1 and WP_228941771.1) or (WP_228941092.1 and WP_228941226.1 and WP_228941227.1) | -
Salmochelin S4 transport via ABC system periplasm | ATP [cytosol] + H2O [cytosol] + Salmochelin-S4 [cytosol] => ADP [cytosol] + H+ [cytosol] + Phosphate [cytosol] + Salmochelin-S4 [periplasm] | several | - | WP_228942247.1 or WP_228943048.1 | -
Sulfite transport via ABC system (periplasm) | ATP [cytosol] + H2O [cytosol] + Sulfite [periplasm] => ADP [cytosol] + H+ [cytosol] + Phosphate [cytosol] + Sulfite [cytosol] | several | - | WP_228943171.1 | -
Sulfoacetate transport via ABC system (periplasm) | ATP [cytosol] + H2O [cytosol] + Sulfoacetate [periplasm] => ADP [cytosol] + H+ [cytosol] + Phosphate [cytosol] + Sulfoacetate [cytosol] | several | - | WP_228943061.1 or (WP_228943059.1 and WP_228943060.1) or (WP_228943059.1 and WP_228943061.1) or (WP_228943060.1 and WP_228943061.1) or (WP_228943059.1 and WP_228943060.1 and WP_228943061.1) | -
Thiocyanate transport via diffusion  periplasm to periplasm | Thiocyanate [periplasm] <=> Thiocyanate [cytosol] | several | - | none (spontaneous) | -
Thiamine transport via ABC system (periplasm) | ATP [cytosol] + H2O [cytosol] + Thiamin [periplasm] => ADP [cytosol] + H+ [cytosol] + Phosphate [cytosol] + Thiamin [cytosol] | several | - | WP_056905448.1 or (WP_056905448.1 and WP_228941594.1) | -
Trinitrotoluene transport via diffusion  periplasm to cytosol  irreversible | 2 4 6 Trinitrotoluene [periplasm] => 2 4 6 Trinitrotoluene [cytosol] | several | - | - | -
Toluene transport via diffusion | Toluene [periplasm] => Toluene [cytosol] | several | - | - | -
Tetracycline transport | H+ [periplasm] + Tetracycline [periplasm] => H+ [cytosol] + Tetracycline [cytosol] | several | - | - | -
Urea transport via facilitate diffusion (periplasm) | Urea [periplasm] <=> Urea [cytosol] | several | - | WP_227489291.1 | -
D-xylose transport via ABC system (periplasm) | ATP [cytosol] + H2O [cytosol] + D-Xylose [periplasm] => ADP [cytosol] + H+ [cytosol] + Phosphate [cytosol] + D-Xylose [cytosol] | several | - | (WP_056863830.1 and WP_228941742.1) or (WP_056863830.1 and WP_228941742.1 and WP_228941770.1) | -
Zinc transport out via antiport (periplasm) | H+ [periplasm] + Potassium [periplasm] + Zinc [cytosol] => H+ [cytosol] + Potassium [cytosol] + Zinc [periplasm] | several | - | WP_056863925.1 | -
Autoinducer-2 ABC transporter | ATP [cytosol] + H2O [cytosol] + (2R,4S)-2-methyl-2,3,3,4-tetrahydroxytetrahydrofuran [periplasm] => ADP [cytosol] + H+ [cytosol] + (2R,4S)-2-methyl-2,3,3,4-tetrahydroxytetrahydrofuran [cytosol] + Phosphate [cytosol] | several | - | WP_228941224.1 and WP_228941225.1 and WP_228941226.1 | -
Quorum signal AI-2 exporter | (2R,4S)-2-methyl-2,3,3,4-tetrahydroxytetrahydrofuran [cytosol] => (2R,4S)-2-methyl-2,3,3,4-tetrahydroxytetrahydrofuran [periplasm] | several | - | - | -
L-alanine transport via ABC system (periplasm) | L-Alanine [periplasm] + ATP [cytosol] + H2O [cytosol] => ADP [cytosol] + L-Alanine [cytosol] + H+ [cytosol] + Phosphate [cytosol] | several | - | (WP_056904796.1 and WP_228941545.1) or (WP_056904796.1 and WP_228941544.1 and WP_228941545.1) or (WP_082499869.1 and WP_228941544.1 and WP_228941546.1) or (WP_228941544.1 and WP_228941545.1 and WP_228941546.1) or (WP_156697704.1 and WP_228941543.1 and WP_228941546.1 and WP_228942207.1) or (WP_056862538.1 and WP_056862541.1 and WP_056904499.1 and WP_156697704.1 and WP_228943039.1) | -
L-alanine export via facilited diffusion | L-Alanine [cytosol] => L-Alanine [periplasm] | several | - | - | -
L-arabinose transport via ABC system (periplasm) | L-Arabinose [periplasm] + ATP [cytosol] + H2O [cytosol] => ADP [cytosol] + L-Arabinose [cytosol] + H+ [cytosol] + Phosphate [cytosol] | several | 3.6.3.17 | WP_228941770.1 | -
L-arabinose transport via proton antiport (periplasm) | L-Arabinose [cytosol] + H+ [periplasm] => L-Arabinose [periplasm] + H+ [cytosol] | several | - | WP_056863855.1 | -
L-arabinose transport via proton symport (periplasm) | L-Arabinose [periplasm] + H+ [periplasm] => L-Arabinose [cytosol] + H+ [cytosol] | several | - | WP_228942815.1 | -
L-arginine transport via ABC system (periplasm) | L-Arginine [periplasm] + ATP [cytosol] + H2O [cytosol] => ADP [cytosol] + L-Arginine [cytosol] + H+ [cytosol] + Phosphate [cytosol] | several | 3.6.3.21 | WP_228942989.1 | -
L-arginine transport out via proton antiport (cytoplasm to periplasm) | L-Arginine [cytosol] + H+ [periplasm] => L-Arginine [periplasm] + H+ [cytosol] | several | - | - | -
Arsenate reversible transport via symport (periplasm) | Arsenate [periplasm] + H+ [periplasm] => Arsenate [cytosol] + H+ [cytosol] | several | - | WP_056863412.1 | -
Arsenate transporter via sodium antiport (periplasm) | Arsenate [cytosol] + Sodium [periplasm] => Arsenate [periplasm] + Sodium [cytosol] | several | - | WP_228942518.1 | -
Choline transport via ABC system (periplasm) | ATP [cytosol] + Choline [periplasm] + H2O [cytosol] => ADP [cytosol] + Choline [cytosol] + H+ [cytosol] + Phosphate [cytosol] | several | - | WP_056864879.1 or (WP_228941413.1 and WP_228941415.1) | -
Choline transport via proton antiport (periplasm) | Choline [cytosol] + H+ [periplasm] => Choline [periplasm] + H+ [cytosol] | several | - | WP_056862736.1 | -
Citrate transport out via proton antiport (periplasm) | Citrate [cytosol] + H+ [periplasm] => Citrate [periplasm] + H+ [cytosol] | several | - | - | -
Citrate transport via sodium symport  periplasm | Citrate [periplasm] + Sodium [periplasm] => Citrate [cytosol] + Sodium [cytosol] | several | - | WP_056862704.1 and WP_228942036.1 | -
Citrate transport periplasm | Citrate [periplasm] => Citrate [cytosol] | several | - | WP_228942036.1 | -
Chromate transport via ABC system (periplasm) | ATP [cytosol] + Chromate [periplasm] + H2O [cytosol] => ADP [cytosol] + Chromate [cytosol] + H+ [cytosol] + Phosphate [cytosol] | several | - | WP_228943171.1 | -
Chromate transport out via proton antiport (cytoplasm to periplasm) | Chromate [cytosol] + H+ [periplasm] => Chromate [periplasm] + H+ [cytosol] | several | - | WP_228941211.1 | -
L-cysteine uptake via ABC system (periplasm) | ATP [cytosol] + L-Cysteine [periplasm] + H2O [cytosol] => ADP [cytosol] + L-Cysteine [cytosol] + H+ [cytosol] + Phosphate [cytosol] | several | 3.6.3.21 | (WP_056865031.1 and WP_228942989.1) or (WP_193661793.1 and WP_228942989.1) | -
L-cysteine export via facilitated transport | L-Cysteine [cytosol] => L-Cysteine [periplasm] | several | - | WP_082502854.1 | -
Glycine betaine transport via ABC system (periplasm) | ATP [cytosol] + Glycine betaine [periplasm] + H2O [cytosol] => ADP [cytosol] + Glycine betaine [cytosol] + H+ [cytosol] + Phosphate [cytosol] | several | - | WP_056864879.1 or (WP_228941413.1 and WP_228941415.1) | -
Glycine betaine transport via proton antiport (periplasm) | Glycine betaine [cytosol] + H+ [periplasm] => Glycine betaine [periplasm] + H+ [cytosol] | several | - | WP_056862736.1 | -
Glutathione export via ABC system (cytoplasm to periplasm) | ATP [cytosol] + Reduced glutathione [cytosol] + H2O [cytosol] => ADP [cytosol] + Reduced glutathione [periplasm] + H+ [cytosol] + Phosphate [cytosol] | several | - | WP_228941760.1 | -
Reduced glutathione via ABC system (periplasm) | ATP [cytosol] + Reduced glutathione [periplasm] + H2O [cytosol] => ADP [cytosol] + Reduced glutathione [cytosol] + H+ [cytosol] + Phosphate [cytosol] | several | - | (WP_056862769.1 and WP_228941065.1 and WP_228941066.1 and WP_228941067.1) or (WP_056862769.1 and WP_228941065.1 and WP_228941066.1 and WP_228943334.1) | -
L-homoserineserine efflux via proton symport | H+ [periplasm] + L-Homoserine [cytosol] => H+ [cytosol] + L-Homoserine [periplasm] | several | - | WP_056863777.1 | -
L homoserine via proton symport | H+ [periplasm] + L-Homoserine [periplasm] => H+ [cytosol] + L-Homoserine [cytosol] | several | - | - | -
L-isoleucine transport via ABC system (periplasm) | ATP [cytosol] + H2O [cytosol] + L-Isoleucine [periplasm] => ADP [cytosol] + H+ [cytosol] + L-Isoleucine [cytosol] + Phosphate [cytosol] | several | - | WP_228942989.1 or (WP_056904796.1 and WP_228941543.1) or (WP_056904796.1 and WP_228941545.1) or (WP_056904796.1 and WP_228941544.1 and WP_228941545.1) or (WP_082499869.1 and WP_228941544.1 and WP_228941546.1) or (WP_228941544.1 and WP_228941545.1 and WP_228941546.1) or (WP_156697704.1 and WP_228941543.1 and WP_228941546.1 and WP_228942207.1) or (WP_056862107.1 and WP_228941543.1 and WP_228941545.1 and WP_228941546.1 and WP_228942207.1) | -
L-isoleucine transport out via proton antiport (periplasm) | H+ [periplasm] + L-Isoleucine [cytosol] => H+ [cytosol] + L-Isoleucine [periplasm] | several | - | - | -
Melibiose transport in via symport (periplasm) | H+ [periplasm] + Melibiose [periplasm] => H+ [cytosol] + Melibiose [cytosol] | several | - | - | -
Melibiose transport in via antiport (periplasm) | H+ [periplasm] + Melibiose [cytosol] => H+ [cytosol] + Melibiose [periplasm] | several | - | WP_056863855.1 | -
Protoheme transport via ABC system  periplasm to cytosol | ATP [cytosol] + H2O [cytosol] + Protoheme [periplasm] => ADP [cytosol] + H+ [cytosol] + Protoheme [cytosol] + Phosphate [cytosol] | several | - | WP_228942977.1 | -
Protoheme transport via ABC system (periplasm) | ATP [cytosol] + H2O [cytosol] + Protoheme [cytosol] => ADP [cytosol] + H+ [cytosol] + Protoheme [periplasm] + Phosphate [cytosol] | several | 3.6.3.41 | WP_228942454.1 | -
Spermidine transport via ABC system (periplasm) | ATP [cytosol] + H2O [cytosol] + Spermidine [periplasm] => ADP [cytosol] + H+ [cytosol] + Phosphate [cytosol] + Spermidine [cytosol] | several | 3.6.3.31 | (WP_228941793.1 and WP_228941794.1) or (WP_228941793.1 and WP_228941794.1 and WP_228941795.1) | -
Spermidine transport out via proton antiport (periplasm) | H+ [periplasm] + Spermidine [cytosol] => H+ [cytosol] + Spermidine [periplasm] | several | - | - | -
L-threonine transport via ABC system (periplasm) | ATP [cytosol] + H2O [cytosol] + L-Threonine [periplasm] => ADP [cytosol] + H+ [cytosol] + Phosphate [cytosol] + L-Threonine [cytosol] | several | - | (WP_056904796.1 and WP_228941545.1) or (WP_056904796.1 and WP_228941544.1 and WP_228941545.1) or (WP_082499869.1 and WP_228941544.1 and WP_228941546.1) or (WP_228941544.1 and WP_228941545.1 and WP_228941546.1) or (WP_156697704.1 and WP_228941543.1 and WP_228941546.1 and WP_228942207.1) | -
L-threonine efflux transport via proton antiport (periplasm) | H+ [periplasm] + L-Threonine [cytosol] => H+ [cytosol] + L-Threonine [periplasm] | several | - | WP_056863777.1 | -
Uracil transport in via proton symport (periplasm) | H+ [periplasm] + Uracil [periplasm] => H+ [cytosol] + Uracil [cytosol] | several | - | WP_228941669.1 | -
Uracil export via facillitated diffusion (periplasm) | Uracil [cytosol] => Uracil [periplasm] | several | - | - | -
L-valine transport via ABC system (periplasm) | ATP [cytosol] + H2O [cytosol] + L-Valine [periplasm] => ADP [cytosol] + H+ [cytosol] + Phosphate [cytosol] + L-Valine [cytosol] | several | - | WP_228942989.1 or (WP_056904796.1 and WP_228941543.1) or (WP_056904796.1 and WP_228941545.1) or (WP_056904796.1 and WP_228941544.1 and WP_228941545.1) or (WP_082499869.1 and WP_228941544.1 and WP_228941546.1) or (WP_228941544.1 and WP_228941545.1 and WP_228941546.1) or (WP_156697704.1 and WP_228941543.1 and WP_228941546.1 and WP_228942207.1) or (WP_056862107.1 and WP_228941543.1 and WP_228941545.1 and WP_228941546.1 and WP_228942207.1) | -
L-valine transport out via proton antiport (periplasm) | H+ [periplasm] + L-Valine [cytosol] => H+ [cytosol] + L-Valine [periplasm] | several | - | WP_082503133.1 | -
L-valine reversible transport via proton symport (periplasm) | H+ [periplasm] + L-Valine [periplasm] => H+ [cytosol] + L-Valine [cytosol] | several | - | WP_082503133.1 | -

Subsystem: Transport, Inner Membrane